Fatty acid elongation in Lachnospiraceae bacterium UBA5899
Subsystem of 1952106.0 (lanl/friendlyNets), a genome-scale metabolic model of Lachnospiraceae bacterium UBA5899. It holds 6 reactions and 1 gene.
The model file names no subsystems; reactions are grouped by the subsystem or pathway that their identifiers have in BiGG, VMH, KEGG or MetaCyc, so a group may be only a fragment of its pathway.

1. Hexanoyl-CoA:acetyl-CoA C-acyltransferase, EC 2.3.1.16
   Hexanoyl-CoA + Acetyl-CoA ⇌ 3-Oxooctanoyl-CoA + CoA  (cytosol)
   Genes: MCX4267576.1

2. Octanoyl-CoA:acetyl-CoA C-acyltransferase, EC 2.3.1.16
   Octanoyl-CoA + Acetyl-CoA ⇌ 3-Oxodecanoyl-CoA + CoA  (cytosol)
   Genes: MCX4267576.1 or MCX4267576.1

3. myristoyl-CoA:acetylCoA C-myristoyltransferase, EC 2.3.1.155, 2.3.1.16
   Myristoyl-CoA + Acetyl-CoA ⇌ 3-Oxopalmitoyl-CoA + CoA  (cytosol)
   Genes: MCX4267576.1

4. Decanoyl-CoA:acetyl-CoA C-acyltransferase, EC 2.3.1.16
   Decanoyl-CoA + Acetyl-CoA ⇌ 3-Oxododecanoyl-CoA + CoA  (cytosol)
   Genes: MCX4267576.1 or MCX4267576.1

5. butanoyl-CoA:acetyl-CoA C-butanoyltransferase, EC 2.3.1.16, 2.3.1.9
   Butyryl-CoA + Acetyl-CoA ⇌ 3-Oxohexanoyl-CoA + CoA  (cytosol)
   Genes: MCX4267576.1 or MCX4267576.1

6. Lauroyl-CoA:acetyl-CoA C-acyltransferase, EC 2.3.1.16
   Lauroyl-CoA + Acetyl-CoA ⇌ 3-Oxotetradecanoyl-CoA + CoA  (cytosol)
   Genes: MCX4267576.1 or MCX4267576.1